A KEGG organism pathway
Organism: Methanococcus maripaludis C6 (Prokaryotes > Archaea > Methanobacteriota > Methanococcus)
The steps and any description are KEGG's general ones. This genome's genes are matched to them by orthology.

Reactions:
* L-Leucine <=> 4-Methyl-2-oxopentanoate. L-Leucine + 2-Oxoglutarate <=> 4-Methyl-2-oxopentanoate + L-Glutamate (R01090, EC 2.6.1.42). Catalysed by branched-chain amino acid aminotransferase: MmarC6_0820.
* Enzyme N6-(dihydrolipoyl)lysine => Enzyme N6-(lipoyl)lysine. Enzyme N6-(dihydrolipoyl)lysine + NAD+ <=> Enzyme N6-(lipoyl)lysine + NADH + H+ (R07618, EC 1.8.1.4). Catalysed by dihydrolipoyl dehydrogenase: MmarC6_1341.
* 4-Methyl-2-oxopentanoate => 3-Methylbutanoyl-CoA. 4-Methyl-2-oxopentanoate + CoA + 2 Oxidized ferredoxin <=> 3-Methylbutanoyl-CoA + CO2 + 2 Reduced ferredoxin + H+ (R08566, EC 1.2.7.7). Catalysed by 2-oxoisovalerate ferredoxin oxidoreductase alpha subunit: MmarC6_1401; 2-oxoisovalerate ferredoxin oxidoreductase beta subunit: MmarC6_1402; 2-oxoisovalerate ferredoxin oxidoreductase delta subunit: MmarC6_1400.
* Acetyl-CoA <=> Acetoacetyl-CoA. 2 Acetyl-CoA <=> CoA + Acetoacetyl-CoA (R00238, EC 2.3.1.9). Catalysed by acetyl-CoA C-acetyltransferase: MmarC6_1460.
* Acetyl-CoA + Acetoacetyl-CoA => (S)-3-Hydroxy-3-methylglutaryl-CoA. (S)-3-Hydroxy-3-methylglutaryl-CoA + CoA <=> Acetyl-CoA + H2O + Acetoacetyl-CoA (R01978, EC 2.3.3.10). Catalysed by hydroxymethylglutaryl-CoA synthase: MmarC6_1461.
* L-Valine <=> 3-Methyl-2-oxobutanoic acid. L-Valine + 2-Oxoglutarate <=> 3-Methyl-2-oxobutanoic acid + L-Glutamate (R01214, EC 2.6.1.42). Catalysed by branched-chain amino acid aminotransferase: MmarC6_0820.
* 3-Methyl-2-oxobutanoic acid => 2-Methylpropanoyl-CoA. 3-Methyl-2-oxobutanoic acid + CoA + 2 Oxidized ferredoxin <=> 2-Methylpropanoyl-CoA + CO2 + 2 Reduced ferredoxin + H+ (R07160, EC 1.2.7.7). Catalysed by 2-oxoisovalerate ferredoxin oxidoreductase alpha subunit: MmarC6_1401; 2-oxoisovalerate ferredoxin oxidoreductase beta subunit: MmarC6_1402; 2-oxoisovalerate ferredoxin oxidoreductase delta subunit: MmarC6_1400.
* (S)-3-Methyl-2-oxopentanoic acid => (S)-2-Methylbutanoyl-CoA. (S)-3-Methyl-2-oxopentanoic acid + CoA + 2 Oxidized ferredoxin <=> (S)-2-Methylbutanoyl-CoA + CO2 + 2 Reduced ferredoxin + H+ (R08567, EC 1.2.7.7). Catalysed by 2-oxoisovalerate ferredoxin oxidoreductase alpha subunit: MmarC6_1401; 2-oxoisovalerate ferredoxin oxidoreductase beta subunit: MmarC6_1402; 2-oxoisovalerate ferredoxin oxidoreductase delta subunit: MmarC6_1400.
* L-Isoleucine <=> (S)-3-Methyl-2-oxopentanoic acid. L-Isoleucine + 2-Oxoglutarate <=> (S)-3-Methyl-2-oxopentanoic acid + L-Glutamate (R02199, EC 2.6.1.42). Catalysed by branched-chain amino acid aminotransferase: MmarC6_0820.

The pathway described above: Valine, leucine and isoleucine degradation - Methanococcus maripaludis C6
KEGG pathway mmx00280
Class: Metabolism > Amino acid metabolism
